NAD metabolism in Clostridium hylemonae DSM 15053
Subsystem of AGORA 1.03 Clostridium hylemonae DSM 15053, a genome-scale metabolic model of Clostridium hylemonae DSM 15053. It holds 18 reactions and 13 genes.

1. L-aspartate oxidase (ASPO1), EC 1.4.3.16, 1.4.3.2
   L-aspartate(1-) + H2O + O2 → Hydrogen peroxide + Ammonium + Oxaloacetate  (cytosol)
   Genes: 553973.6.peg.3512

2. L-aspartate oxidase (ASPO5), EC 1.5.99
   L-aspartate(1-) + Fumarate → H+ + Iminoaspartate + Succinate  (cytosol)

3. quinolinate synthase (QULNS), EC 2.5.1.72
   Dihydroxyacetone phosphate + Iminoaspartate → 2 H2O + phosphate + quinolinate(2-)  (cytosol)
   Genes: 553973.6.peg.3513

4. Nicotinate-Nucleotide Diphosphorylase (Carboxylating) (NNDPR), EC 2.4.2.19
   2 H+ + 5-Phospho-alpha-D-ribose 1-diphosphate + quinolinate(2-) → CO2 + Nicotinate D-ribonucleotide + Diphosphate  (cytosol)
   Genes: 553973.6.peg.3511

5. Nicotinate-Nucleotide Adenylyltransferase (NNATr), EC 2.7.7.1, 2.7.7.18
   ATP + H+ + Nicotinate D-ribonucleotide → Deamino-NAD+ + Diphosphate  (cytosol)
   Genes: 553973.6.peg.2377

6. NAD synthase (nh3) (NADS1), EC 6.3.1.5, 6.3.5.1
   ATP + Deamino-NAD+ + Ammonium → AMP + H+ + NAD+ + Diphosphate  (cytosol)
   Genes: 553973.6.peg.285

7. NAD Synthase (Glutamine-Hydrolysing) (NADS2), EC 6.3.5.1
   ATP + Deamino-NAD+ + L-glutamine + H2O → AMP + L-glutamate(1-) + H+ + NAD+ + Diphosphate  (cytosol)
   Genes: 553973.6.peg.285

8. Nicotinate-nucleotide dimethylbenzimidazole phosphoribosyltransferase (NNDMBRT), EC 2.4.2.21
   5,6-Dimethylbenzimidazole + Nicotinate D-ribonucleotide → N1-(5-Phospho-alpha-D-ribosyl)-5,6-dimethylbenzimidazole + H+ + Nicotinate  (cytosol)
   Genes: 553973.6.peg.716

9. NAPRTase (NAPRT), EC 2.4.2.11
   H+ + Nicotinate + 5-Phospho-alpha-D-ribose 1-diphosphate → Nicotinate D-ribonucleotide + Diphosphate  (cytosol)
   Genes: 553973.6.peg.3295

10. Nicotinate D-Ribonucleotide Phosphohydrolase (NT5C), EC 3.1.3.-, 3.1.3.5
   H2O + Nicotinate D-ribonucleotide → Nicotinate D-ribonucleoside + phosphate  (cytosol)
   Genes: 553973.6.peg.1273 or 553973.6.peg.80

11. nucleotide phosphatase (NP1_r), EC 2.4.2.1
   H+ + Nicotinate + alpha-D-Ribose 1-phosphate ⇌ Nicotinate D-ribonucleoside + phosphate  (cytosol)
   Genes: 553973.6.peg.2572

12. L-aspartate oxidase (ASPO6), EC 1.4.3.16
   L-aspartate(1-) + O2 → Hydrogen peroxide + H+ + Iminoaspartate  (cytosol)
   Genes: 553973.6.peg.3512

13. L-aspartate oxidase (ASPO7)
   L-aspartate(1-) + FMN → Reduced FMN + H+ + Iminoaspartate  (cytosol)
   Genes: 553973.6.peg.3512

14. NAD Kinase (NADK), EC 2.7.1.23
   ATP + NAD+ → ADP + H+ + NADP+  (cytosol)
   Genes: 553973.6.peg.2288

15. NAD kinase (dTTP) (NADK2), EC 2.7.1.23
   dTTP + NAD+ → dTDP + H+ + NADP+  (cytosol)
   Genes: 553973.6.peg.2288

16. nicotinamide-nucleotide adenylyltransferase (NMNAT), EC 2.7.7.1, 2.7.7.18
   ATP + H+ + NMN → NAD+ + Diphosphate  (cytosol)
   Genes: 553973.6.peg.822

17. Purine-Nucleoside Phosphorylase (PNP), EC 2.4.2, 2.4.2.1
   phosphate + N-Ribosylnicotinamide ⇌ H+ + Nicotinamide + alpha-D-Ribose 1-phosphate  (cytosol)
   Genes: 553973.6.peg.2572

18. nicotinamidase (NNAM), EC 3.5.1.19
   H2O + Nicotinamide → Nicotinate + Ammonium  (cytosol)
   Genes: 553973.6.peg.2586

Genes: 553973.6.peg.3512, 553973.6.peg.2288, 553973.6.peg.285, 553973.6.peg.3295, 553973.6.peg.822, 553973.6.peg.2586, 553973.6.peg.2377, 553973.6.peg.716, 553973.6.peg.3511, 553973.6.peg.2572, 553973.6.peg.1273, 553973.6.peg.80, 553973.6.peg.3513